Bile acid metabolism in Salmonella enterica subsp enterica serovar Heidelberg str SL476
Subsystem of AGORA2 Salmonella enterica subsp enterica serovar Heidelberg str SL476, a genome-scale metabolic model of Salmonella enterica subsp enterica serovar Heidelberg str SL476, version 2.01. It holds 3 reactions and 2 genes.

- Glycodeoxycholic Acid + H2O => deoxycholic acid + Glycine + H+ in the periplasm. Glycodeoxycholate hydrolysis by bile salt hydrolase (EC 3.5.1.24), periplasmatic, no gene assigned.
- 3alpha,7alpha,12alpha,24-Tetrahydroxy-5beta-cholestanoyl-CoA + NAD+ <=> 3alpha,7alpha,12alpha-trihydroxy-24-oxo-5beta-cholestan-26-oyl-CoA(4-) + H+ + NADH in the cytosol. rxn03289, encoded by SEHA_RS13095 or SEHA_RS20895.
- H2O + Taurodeoxycholic acid => deoxycholic acid + Taurine in the periplasm. Taurodeoxycholate hydrolysis by bile salt hydrolase (EC 3.5.1.24), periplasmatic, no gene assigned.